menaquinol-6 biosynthesis in an organism or community that the file does not name
Subsystem of 382_genome (pavan-kumar-s/community_modelling), a genome-scale metabolic model of an organism or community that the file does not name. It holds 3 reactions and 1 gene.

- S-Adenosyl-L-methionine + Demethylphylloquinone => H+ + S-Adenosyl-homocysteine + Vitamin K1 in the cytosol. rxn04674 (EC 2.1.1.163), encoded by NODE_1_2600514_2601266.
- S-Adenosyl-L-methionine + 2-Demethylmenaquinol 8 => H+ + S-Adenosyl-homocysteine + Menaquinol 8 in the cytosol. S-adenosylmethione:2-demthylmenaquinole methyltransferase (menaquinone 8) (EC 2.1.1.163), encoded by NODE_1_2600514_2601266.
- S-Adenosyl-L-methionine + 2-[(2E,6E,10E,14E,18E)-3,7,11,15,19,23-hexamethyltetracosa-2,6,10,14,18,22-hexaen-1-yl]naphthalene-1,4-diol => H+ + S-Adenosyl-homocysteine + Menaquinol6 in the cytosol. RXN-9220 (EC 2.1.1.163), encoded by NODE_1_2600514_2601266.